Pathway: Biosynthesis of nucleotide sugars - Bacillus subtilis subsp. subtilis BSP1
KEGG pathway bsl01250
Organism: Bacillus subtilis subsp. subtilis BSP1 (Prokaryotes > Bacteria > Bacilli > Bacillus)
Genes are placed on KEGG's reference pathway by orthology. The organism may not use every step.
Class: Pathway map

dTDP-L-Rha biosynthesis, Glc-1P => dTDP-L-Rha (module M00793, complete in this genome):
1. D-Glucose 1-phosphate => dTDP-glucose. dTTP + D-Glucose 1-phosphate <=> Diphosphate + dTDP-glucose (R02328, EC 2.7.7.24). Catalysed by glucose-1-phosphate thymidylyltransferase: A7A1_0203.
2. dTDP-glucose => dTDP-4-oxo-6-deoxy-D-glucose. dTDP-glucose <=> dTDP-4-oxo-6-deoxy-D-glucose + H2O (R06513, EC 4.2.1.46). Catalysed by dTDP-glucose 4,6-dehydratase: A7A1_0202.
3. dTDP-4-oxo-6-deoxy-D-glucose <=> dTDP-4-dehydro-beta-L-rhamnose (R06514, EC 5.1.3.13). Catalysed by dTDP-4-dehydrorhamnose 3,5-epimerase: A7A1_0200.
4. dTDP-4-dehydro-beta-L-rhamnose => dTDP-L-rhamnose. dTDP-L-rhamnose + NADP+ <=> dTDP-4-dehydro-beta-L-rhamnose + NADPH + H+ (R02777, EC 1.1.1.133). Catalysed by dTDP-4-dehydrorhamnose reductase: A7A1_0201.

UDP-Glc biosynthesis, Glc => UDP-Glc (module M00549, complete in this genome):
1. alpha-D-Glucose => alpha-D-Glucose 6-phosphate. ATP + alpha-D-Glucose <=> ADP + alpha-D-Glucose 6-phosphate (R01786, EC 2.7.1.2). Catalysed by glucokinase: A7A1_3556.
2. alpha-D-Glucose 6-phosphate => D-Glucose 1-phosphate. D-Glucose 1-phosphate <=> alpha-D-Glucose 6-phosphate (R00959, EC 5.4.2.2). Catalysed by phosphoglucomutase: A7A1_3796.
3. D-Glucose 1-phosphate => UDP-glucose. UTP + D-Glucose 1-phosphate <=> Diphosphate + UDP-glucose (R00289, EC 2.7.7.9). Catalysed by UTP--glucose-1-phosphate uridylyltransferase: A7A1_0706, A7A1_1154, A7A1_2149.

UDP-Gal biosynthesis, Gal => UDP-Gal (module M00554, complete in this genome):
1. alpha-D-Galactose => alpha-D-Galactose 1-phosphate. ATP + alpha-D-Galactose <=> ADP + alpha-D-Galactose 1-phosphate (R01092, EC 2.7.1.6). Catalysed by galactokinase: A7A1_2111.
2. alpha-D-Galactose 1-phosphate => UDP-alpha-D-galactose. UDP-glucose + alpha-D-Galactose 1-phosphate <=> D-Glucose 1-phosphate + UDP-alpha-D-galactose (R00955, EC 2.7.7.12). Catalysed by UDPglucose--hexose-1-phosphate uridylyltransferase: A7A1_2112.

UDP-MurNAc biosynthesis, Fru-6P => UDP-MurNAc (module M00995, partly present):
1. D-Fructose 6-phosphate => D-Glucosamine 6-phosphate. L-Glutamine + D-Fructose 6-phosphate <=> L-Glutamate + D-Glucosamine 6-phosphate (R00768, EC 2.6.1.16). Catalysed by glutamine---fructose-6-phosphate transaminase (isomerizing): A7A1_3304.
2. D-Glucosamine 6-phosphate => alpha-D-Glucosamine 1-phosphate. alpha-D-Glucosamine 1-phosphate <=> D-Glucosamine 6-phosphate (R02060, EC 5.4.2.10). Catalysed by phosphoglucosamine mutase: A7A1_3305.
3. alpha-D-Glucosamine 1-phosphate => N-Acetyl-alpha-D-glucosamine 1-phosphate. Reaction R05332. No gene is listed for this step.
4. N-Acetyl-alpha-D-glucosamine 1-phosphate => UDP-N-acetyl-alpha-D-glucosamine. Reaction R00416. No gene is listed for this step.
5. UDP-N-acetyl-alpha-D-glucosamine => UDP-N-acetyl-3-(1-carboxyvinyl)-D-glucosamine. Phosphoenolpyruvate + UDP-N-acetyl-alpha-D-glucosamine <=> UDP-N-acetyl-3-(1-carboxyvinyl)-D-glucosamine + Orthophosphate (R00660, EC 2.5.1.7). Catalysed by UDP-N-acetylglucosamine 1-carboxyvinyltransferase: A7A1_1035, A7A1_2732.
6. UDP-N-acetyl-3-(1-carboxyvinyl)-D-glucosamine => UDP-N-acetylmuramate. UDP-N-acetylmuramate + NAD+ <=> UDP-N-acetyl-3-(1-carboxyvinyl)-D-glucosamine + NADH + H+ (R03191, EC 1.3.1.98). Catalysed by UDP-N-acetylmuramate dehydrogenase: A7A1_0502. Alternatively: UDP-N-acetylmuramate + NADP+ <=> UDP-N-acetyl-3-(1-carboxyvinyl)-D-glucosamine + NADPH + H+ (R03192, EC 1.3.1.98). Catalysed by UDP-N-acetylmuramate dehydrogenase: A7A1_0502.

Further reactions:
  D-Glucose 1-phosphate => CDP-glucose. CTP + D-Glucose 1-phosphate <=> Diphosphate + CDP-glucose (R00956, EC 2.7.7.33). Catalysed by glucose-1-phosphate cytidylyltransferase: A7A1_1770.
  D-Fructose 6-phosphate <=> D-Mannose 6-phosphate. D-Mannose 6-phosphate <=> D-Fructose 6-phosphate (R00772, EC 5.3.1.8). Catalysed by mannose-6-phosphate isomerase: A7A1_0034, A7A1_1138, A7A1_1391.
  UDP-glucose => UDP-glucuronate. UDP-glucose + H2O + 2 NAD+ <=> UDP-glucuronate + 2 NADH + 2 H+ (R00286, EC 1.1.1.22). Catalysed by UDPglucose 6-dehydrogenase: A7A1_1095, A7A1_1168, A7A1_2148.
  UDP-N-acetyl-alpha-D-glucosamine <=> UDP-N-acetyl-D-mannosamine (R00420, EC 5.1.3.14). Catalysed by UDP-N-acetylglucosamine 2-epimerase (non-hydrolysing): A7A1_1159.
  UDP-glucose <=> UDP-alpha-D-galactose (R00291, EC 5.1.3.2). Catalysed by UDP-glucose 4-epimerase: A7A1_2041.
  D-Glucose 1-phosphate => ADP-glucose. ATP + D-Glucose 1-phosphate <=> Diphosphate + ADP-glucose (R00948, EC 2.7.7.27). Catalysed by glucose-1-phosphate adenylyltransferase: A7A1_2137, A7A1_2138.
  alpha-D-Glucose 6-phosphate <=> D-Fructose 6-phosphate (R13199, EC 5.3.1.9). Catalysed by glucose-6-phosphate isomerase: A7A1_2247.
  D-Fructose => D-Fructose 6-phosphate. ATP + D-Fructose <=> ADP + D-Fructose 6-phosphate (R00760, EC 2.7.1.4). Catalysed by fructokinase: A7A1_0007, A7A1_1390.

Modules complete in this genome:
  UDP-Glc biosynthesis, Glc => UDP-Glc (M00549)
  UDP-Gal biosynthesis, Gal => UDP-Gal (M00554)
  dTDP-L-Rha biosynthesis, Glc-1P => dTDP-L-Rha (M00793)
